UDP-N-acetylmuramoyl-pentapeptide biosynthesis III (meso-diaminopimelate containing) in an organism or community that the file does not name
Subsystem of ER (cumbof/muODE), a genome-scale metabolic model of an organism or community that the file does not name. It holds 8 reactions and 6 genes.

- Phosphoenolpyruvate + UDP-N-acetylglucosamine -> Phosphate + UDP-N-acetylglucosamine enolpyruvate in the cytosol. Phosphoenolpyruvate:UDP-N-acetyl-D-glucosamine 1-carboxyvinyl-transferase (EC 2.5.1.7), encoded by CP001107_1_402.
- H+ + NADH + UDP-N-acetylglucosamine enolpyruvate -> NAD + UDP-MurNAc in the cytosol. UDP-N-acetylmuramate:NADP+ oxidoreductase (EC 1.3.1.98), encoded by CP001107_1_604.
- ATP + L-Alanine + UDP-MurNAc -> Phosphate + H+ + ADP + UDP-N-acetylmuramoyl-L-alanine in the cytosol. UDP-N-acetylmuramate:L-alanine ligase (ADP-forming) (EC 6.3.2.8), encoded by CP001107_1_392.
- H+ + NADPH + UDP-N-acetylglucosamine enolpyruvate -> NADP + UDP-MurNAc in the cytosol. UDP-N-acetylmuramate:NADP+ oxidoreductase (EC 1.3.1.98), encoded by CP001107_1_604.
- ATP + 2 D-Alanine -> Phosphate + H+ + ADP + Ala-Ala in the cytosol. D-AlanineD-Alanine ligase (ADP-forming) (EC 6.3.2.4), encoded by CP001107_1_2606.
- ATP + Ala-Ala + UDP-N-acetylmuramoyl-L-alanyl-D-glutamyl-L-lysine -> Phosphate + H+ + ADP + UDP-N-acetylmuramoyl-L-alanyl-D-glutamyl-L-lysyl-D-alanyl-D-alanine in the cytosol. UDP-N-acetylmuramoyl-L-alanyl-D-glutamyl-L-lysine:alanyl-D-alanine ligase (ADP-forming) (EC 6.3.2.10), encoded by CP001107_1_2605.
- ATP + Ala-Ala + UDP-N-acetylmuramoyl-L-alanyl-D-gamma-glutamyl-meso-2-6-diaminopimelate -> Phosphate + H+ + ADP + UDP-N-acetylmuramoyl-L-alanyl-D-glutamyl-6-carboxy-L-lysyl-D-alanyl- D-alanine in the cytosol. UDP-N-acetylmuramoyl-L-alanyl-D-glutamyl-meso-2,6-diaminoheptanedioate:D-alanyl-D-alanine ligase(ADP-forming) (EC 6.3.2.10), encoded by CP001107_1_2605.
- ATP + meso-2,6-Diaminopimelate + UDP-N-acetylmuramoyl-L-alanyl-D-glutamate -> Phosphate + H+ + ADP + UDP-N-acetylmuramoyl-L-alanyl-D-gamma-glutamyl-meso-2-6-diaminopimelate in the cytosol. UDP-N-acetylmuramoyl-L-alanyl-D-glutamate:(L)-meso-2,6-diaminoheptanedioate gamma-ligase (ADP-forming) (EC 6.3.2.13), encoded by CP001107_1_1287.